One subsystem of GCF_001718855.1 (allons42/eBiota), a genome-scale metabolic model of an organism or community that the file does not name: 6 reactions and 8 genes.
The model file names no subsystems; reactions are grouped by the subsystem or pathway that their identifiers have in BiGG, VMH, KEGG or MetaCyc, so a group may be only a fragment of its pathway.

reaction | equation | compartment | EC | gene rule | PMID
4 Hydroxyphenylpyruvateoxygen oxidoreductase | 3-(4-Hydroxyphenyl)pyruvate + O2 -> CO2 + Homogentisate | cytosol | 1.13.11.27 | WP_059955328.1 | -
Homogentisateoxygen 1 2 oxidoreductase  decyclizing | O2 + Homogentisate -> H+ + 4 Maleylacetoacetate | cytosol | 1.13.11.5 | WP_069269907.1 | -
Maleylacetoacetate isomerase | 4 Maleylacetoacetate -> 4 Fumarylacetoacetate | cytosol | 5.2.1.2 | WP_069270734.1 | -
Fumarylacetoacetase | H2O + 4 Fumarylacetoacetate -> Acetoacetate + Fumarate + H+ | cytosol | 3.7.1.2 | WP_069269908.1 | -
2-hydroxyhepta-2,4-diene-1,7-dioate isomerase | 2-Hydroxyhepta-2-4-dienedioate <-> 2-Oxohept-3-ene-1,7-dioate | cytosol | - | WP_045563822.1 or WP_059877155.1 or WP_069271325.1 | -
2-oxo-hept-3-ene-1,7-dioate hydratase | H2O + 2-Oxohept-3-ene-1,7-dioate -> 2,4-Dihydroxyhept-2-enedioate | cytosol | 4.2.1.- | WP_059635807.1 | -

Genes: WP_059955328.1, WP_069269908.1, WP_069269907.1, WP_045563822.1, WP_059877155.1, WP_069271325.1, WP_069270734.1, WP_059635807.1

Subsystem: Tyrosine metabolism